One subsystem of Path2Models BMID000000142539, a genome-scale metabolic model of Wolbachia endosymbiont of Onchocerca ochengi: 4 reactions and 2 genes.
The model assigns no subsystems; reactions are grouped by the KEGG pathway of their KEGG reaction, so a group may be only a fragment of its pathway. Arrows are two-way because the pipeline did not curate directions.

reaction | equation | compartment | EC | gene rule | PMID
protein N6-(octanoyl)lysine:sulfur sulfurtransferase | 2 5'-deoxyadenosine + 2 L-methionine zwitterion + a [lipoyl-carrier protein] N6-lipoyl-L-lysine <-> 2 S-adenosyl-L-methionine + Protein N6-(octanoyl)lysine + 2 a sulfur acceptor | intracellular | 2.8.1.8 | wOo_07000 | -
octanoyl-[acp]:protein N6-octanoyltransferase | apoprotein + octanoyl-[acyl-carrier protein] <-> Protein N6-(octanoyl)lysine + holo-[acyl-carrier protein] | intracellular | 2.3.1.181 | wOo_04290 | -
lipoyl-[acp]:protein N6-lipoyltransferase | holo-[acyl-carrier protein] + a [lipoyl-carrier protein] N6-lipoyl-L-lysine <-> Lipoyl-[acp] + apoprotein | intracellular | 2.3.1.181 | wOo_04290 | -
octanoyl-[acp]:sulfur sulfurtransferase | 2 5'-deoxyadenosine + 2 L-methionine zwitterion + Lipoyl-[acp] <-> 2 S-adenosyl-L-methionine + 2 a sulfur acceptor + octanoyl-[acyl-carrier protein] | intracellular | 2.8.1.8 | wOo_07000 | -

Genes: wOo_07000, wOo_04290

Subsystem: Lipoic acid metabolism